# Protein export - Pseudoalteromonas translucida TAC125
KEGG pathway pha03060
Organism: Pseudoalteromonas translucida TAC125 (Prokaryotes > Bacteria > other Gammaproteobacteria > Pseudoalteromonas)
The steps and any description are KEGG's general ones. This genome's genes are matched to them by orthology.
Class: Genetic Information Processing > Folding, sorting and degradation

[Genes]
- secY (PSHAa2810): preprotein translocase, membrane component, transport across inner membrane (General Secretory Pathway) [K03076]
- secE (PSHAa0216): preprotein translocase, membrane component, transport across inner membrane (General Secretory Pathway) [K03073]
- secG (PSHAa0874): protein-export membrane protein secG(General Secretory Pathway) [K03075]
- secD (PSHAa1374): preprotein translocase subunit SecD [K03072]
- secD (PSHAa0321): preprotein translocase, auxillary membrane component (General Secretory Pathway) [K03072]
- secF (PSHAa0322): preprotein translocase, auxillary membrane component (General Secretory Pathway) [K03074]
- PSHAa1375: putative preprotein translocase SecF, auxillary membrane component (General Secretory Pathway) [K03074]
- yajC (PSHAa0320): putative preprotein translocase IISP family, membrane subunit [K03210]
- yidC (PSHAa3022): preprotein translocase; inner membrane protein (IMP) integration factor; binds TM regions of nascent IMPs; required for Sec-independent IMP integration; associated with the with SecYEG and SecDFyajC translocase [K03217]
- secA (PSHAa2743): preprotein translocase, ATPase secretion component (General Secretory Pathway) [K03070; EC 7.4.2.8]
- secB (PSHAa0369): molecular chaperone in protein export, enhances activity of SecA (General Secretory Pathway) [K03071]
- ffh (PSHAa0942): 4.5S-RNP protein, GTP-binding export factor, part of signal recognition particle with 4.5 RNA [K03106; EC 3.6.5.4]
- ftsY (PSHAa0354): Cell division transporter substrate-binding protein FtsY [K03110]
- tatA (PSHAa2929): twin-arginine translocase subunit, sec-independent protein export [K03116]
- PSHAa2930: Sec-independent protein translocase protein TatB [K03117]
- tatC (PSHAa2931): twin-arginine translocase subunit, sec-independent protein export [K03118]
- PSHAa1310: putative signal peptidase I family protein [K03100; EC 3.4.21.89]
- lepB (PSHAa0731): signal peptidase I (SPase I) (Leader peptidase I) [K03100; EC 3.4.21.89]
- lspA (PSHAa0919): lipoprotein signal peptidase (SPase II)(Prolipoprotein signal peptidase) [K03101; EC 3.4.23.36]
